1017.4 (emmamglass/Bacterial_Pathogens_GENRE_Database): Aminoacyl-tRNA biosynthesis
Organism: Capnocytophaga gingivalis
21 reactions and 24 genes.
The model file names no subsystems; reactions are grouped by the subsystem or pathway that their identifiers have in BiGG, VMH, KEGG or MetaCyc, so a group may be only a fragment of its pathway.
Gene identifiers with a prefix, such as cgh:CGC50_01740, appear to be sequence matches in KEGG and can belong to other species.

1. L-Valine:tRNAVal ligase (AMP-forming), EC 6.1.1.9
   L-Valine + tRNA(Val) + ATP <-> L-Valyl-tRNA(Val) + PPi + AMP + H+  (cytosol)
   Genes: cgh:CGC50_01740 or fbr:FBFL15_1149

2. L-Tryptophan -tRNA(Trp) ligase (AMP-forming), EC 6.1.1.2
   L-Tryptophan + tRNA(Trp) + ATP <-> L-Tryptophanyl-tRNA(Trp) + PPi + AMP + H+  (cytosol)
   Genes: cgh:CGC50_12535

3. Arginyl-tRNA synthetase, EC 6.1.1.19
   L-Arginine + tRNA(Arg) + ATP <-> L-Arginyl-tRNA + PPi + AMP + H+  (cytosol)
   Genes: cgh:CGC50_08290

4. L-Tyrosine:tRNA(Tyr) ligase (AMP-forming), EC 6.1.1.1
   L-Tyrosine + tRNA(Tyr) + ATP <-> L-Tyrosyl-tRNA(Tyr) + PPi + AMP + H+  (cytosol)
   Genes: mbc:MYB_02065 or cgh:CGC50_10555

5. L-Methionine:tRNAMet ligase (AMP-forming), EC 6.1.1.10
   tRNA(Met) + ATP + L-Methionine <-> L-Methionyl-tRNA + PPi + AMP + H+  (cytosol)
   Genes: cgh:CGC50_02815

6. L-Serine:tRNA(Ser) ligase (AMP-forming), EC 6.1.1.11
   tRNA(Ser) + ATP + L-Serine <-> L-Seryl-tRNA(Ser) + PPi + AMP + 2 H+  (cytosol)
   Genes: cgh:CGC50_05275

7. L-Threonine:tRNA(Thr) ligase (AMP-forming), EC 6.1.1.3
   L-Threonine + tRNA(Thr) + ATP <-> L-Threonyl-tRNA(Thr) + PPi + AMP + 2 H+  (cytosol)
   Genes: cgh:CGC50_12565

8. Glycine:tRNA(Gly) ligase (AMP-forming), EC 6.1.1.14
   tRNA(Gly) + ATP + Glycine <-> Glycyl-tRNA(Gly) + PPi + AMP + H+  (cytosol)
   Genes: cgh:CGC50_10080

9. Isoleucyl-tRNA synthetase, EC 6.1.1.5
   L-Isoleucine + tRNA(Ile) + ATP <-> L-Isoleucyl-tRNA(Ile) + PPi + AMP + H+  (cytosol)
   Genes: sms:SMDSEM_019 or cgh:CGC50_02290

10. Aspartyl-tRNA synthetase, EC 6.1.1.12, 6.1.1.23
   tRNA(Asp) + ATP + L-Aspartate <-> L-Aspartyl-tRNA(Asp) + PPi + AMP + H+  (cytosol)
   Genes: cgh:CGC50_11310

11. Alanine---Trna Ligase, EC 6.1.1.7
   tRNA(Ala) + ATP + L-Alanine <-> L-Alanyl-tRNA + PPi + AMP + H+  (cytosol)
   Genes: cgh:CGC50_09855

12. L-Cysteine:tRNA(Cys) ligase (AMP-forming), EC 6.1.1.16
   tRNA(Cys) + ATP + L-Cysteine <-> L-Cysteinyl-tRNA(Cys) + PPi + AMP + H+  (cytosol)
   Genes: cgh:CGC50_00555

13. L-Leucine:tRNA(Leu) ligase (AMP-forming), EC 6.1.1.4
   tRNA(Leu) + ATP + L-Leucine <-> PPi + AMP + H+ + L-Leucyl-tRNA  (cytosol)
   Genes: cgh:CGC50_07335

14. L-Lysine:tRNALys ligase (AMP-forming), EC 6.1.1.6
   tRNA(Lys) + ATP + L-Lysine <-> L-Lysyl-tRNA + PPi + AMP  (cytosol)
   Genes: cgh:CGC50_03355

15. L-Phenylalanine:tRNA(Ala) ligase (AMP-forming), EC 6.1.1.20
   tRNA(Phe) + ATP + L-Phenylalanine <-> L-Phenylalanyl-tRNA(Phe) + PPi + AMP + H+  (cytosol)
   Genes: cgh:CGC50_11725 or cgh:CGC50_00430

16. Histidyl-tRNA synthetase, EC 6.1.1.21
   tRNA(His) + ATP + L-Histidine <-> L-Histidyl-tRNA(His) + PPi + AMP + H+  (cytosol)
   Genes: cgh:CGC50_11400

17. Asparaginyl-Trna Synthetase, Miotchondrial, EC 6.1.1.22
   tRNA(Asn) + ATP + L-Asparagine <-> PPi + AMP + H+ + Asn-tRNA(Asn)  (cytosol)
   Genes: cgh:CGC50_07690

18. Asp-tRNA(Asn):L-glutamine amido-ligase (ADP-forming), EC 6.3.5.6
   Asn-tRNA(Asn) + ADP + Phosphate + L-Glutamate + 2 H+ <-> Asp-tRNA(Asn) + H2O + ATP + L-Glutamine  (cytosol)
   Genes: ert:EUR_22340

19. L-Glutamine:tRNA(Gln) ligase (AMP-forming), EC 6.1.1.18
   L-Glutamine + tRNA(Gln) + ATP <-> Gln-tRNA(Gln) + PPi + AMP + H+  (cytosol)
   Genes: cgh:CGC50_09930

20. Glu-Trna(Gln):L-Glutamine Amido-Ligase(Adp-Forming), EC 6.3.5.7
   Glu-tRNA(Gln) + H2O + ATP + L-Glutamine <-> ADP + Phosphate + L-Glutamate + H+ + Gln-tRNA(Gln)  (cytosol)
   Genes: ert:EUR_22340

21. L-Proline:tRNA(Pro) ligase (AMP-forming), EC 6.1.1.15
   tRNA(Pro) + L-Proline + ATP <-> L-Prolyl-tRNA(Pro) + PPi + AMP + 2 H+  (cytosol)
   Genes: cgh:CGC50_01295

Genes: cgh:CGC50_01740, fbr:FBFL15_1149, cgh:CGC50_09930, cgh:CGC50_12535, cgh:CGC50_08290, mbc:MYB_02065, cgh:CGC50_10555, cgh:CGC50_02815, cgh:CGC50_05275, cgh:CGC50_12565, cgh:CGC50_10080, sms:SMDSEM_019, cgh:CGC50_02290, cgh:CGC50_11310, ert:EUR_22340, cgh:CGC50_09855, cgh:CGC50_00555, cgh:CGC50_07335, cgh:CGC50_03355, cgh:CGC50_11725, cgh:CGC50_00430, cgh:CGC50_11400, cgh:CGC50_07690, cgh:CGC50_01295